One subsystem of Oscillatoria-nigro-viridis (paromita98/RECONSTRUCTION-OF-GENOME-SCALE-METABOLIC-MODEL), a genome-scale metabolic model of an organism or community that the file does not name: 8 reactions and 2 genes.

- H2O + GTP -> 2 H+ + Formate + 7,8-Dihydroneopterin 3'-triphosphate in the cytosol. GTP 7,8-8,9-dihydrolase (EC 3.5.4.16), encoded by NC_019729_1_1100186_1100713 or NC_019729_1_6307848_6308387. KEGG R00424; MetaNetX MNXR100453.
- H2O + Formamidopyrimidine nucleoside triphosphate <-> H+ + Formate + 2,5-Diaminopyrimidine nucleoside triphosphate in the cytosol. formamidopyrimidine nucleoside triphosphate amidohydrolase (EC 3.5.4.16), encoded by NC_019729_1_1100186_1100713 or NC_019729_1_6307848_6308387. MetaNetX MNXR105382.
- 2,5-Diaminopyrimidine nucleoside triphosphate <-> 2,5-Diamino-6-(5'-triphosphoryl-3',4'-trihydroxy-2'-oxopentyl)- amino-4-oxopyrimidine in the cytosol. 2,5-Diaminopyrimidine nucleoside triphosphate mutase (EC 3.5.4.16), encoded by NC_019729_1_1100186_1100713 or NC_019729_1_6307848_6308387. KEGG R05048; MetaNetX MNXR105383.
- 2,5-Diamino-6-(5'-triphosphoryl-3',4'-trihydroxy-2'-oxopentyl)- amino-4-oxopyrimidine -> H2O + 7,8-Dihydroneopterin 3'-triphosphate in the cytosol. 2-Amino-4-hydroxy-6-(erythro-1,2,3-trihydroxypropyl) dihydropteridine triphosphate hydrolase (EC 3.5.4.16), encoded by NC_019729_1_1100186_1100713 or NC_019729_1_6307848_6308387. KEGG R04639; MetaNetX MNXR105370.
- H2O + GTP -> H+ + Formamidopyrimidine nucleoside triphosphate in the cytosol. GTP 8,9-hydrolase (EC 3.5.4.16), encoded by NC_019729_1_1100186_1100713 or NC_019729_1_6307848_6308387. MetaNetX MNXR105308.
- Dihydroneopterin -> Glycolaldehyde + 6-hydroxymethyl dihydropterin in the cytosol. 2-amino-4-hydroxy-6-(D-erythro-1,2,3-trihydroxypropyl)-7,8-dihydropteridine glycolaldehyde-lyase (EC 4.1.2.25), no gene assigned. MetaNetX MNXR97415.
- ATP + 6-hydroxymethyl dihydropterin -> H+ + AMP + 2-Amino-4-hydroxy-6-hydroxymethyl-7-8-dihydropteridinediphosphate in the cytosol. ATP:2-amino-4-hydroxy-6-hydroxymethyl-7,8-dihydropteridine 6'-pyrophosphotransferase (EC 2.7.6.3), no gene assigned. KEGG R03503; MetaNetX MNXR100694.
- ATP + 2-amino-6-[1-hydroxyethyl]-7-methyl-7,8-dihydropterin -> 2 H+ + AMP + [1-(2-amino-7-methyl-4-oxo-7,8-dihydro-3H-pteridin-6-yl)]ethyl diphosphate in the cytosol. 2-amino-4-hydroxy-6-hydroxymethyldihydropteridine diphosphokinase (EC 2.7.6.3), no gene assigned.

Subsystem: 6-hydroxymethyl-dihydropterin diphosphate biosynthesis I